O-Antigen nucleotide sugar biosynthesis - Enterobacter hormaechei subsp. hoffmannii ECNIH3
KEGG pathway ecla00541
Organism: Enterobacter hormaechei subsp. hoffmannii ECNIH3 (Prokaryotes > Bacteria > Enterobacteria > Enterobacter)
Derived from the reference map by orthology, which does not show that the pathway is active here.
Class: Metabolism > Glycan biosynthesis and metabolism

ADP-LDmanHep biosynthesis, sedoheptulose-7P => ADP-LDmanHep (module M00064, complete in this genome):
1) Sedoheptulose 7-phosphate <=> D-glycero-beta-D-manno-Heptose 7-phosphate (R05645, EC 5.3.1.28). Catalysed by D-sedoheptulose 7-phosphate isomerase: gmhA (ECNIH3_04340).
2) D-glycero-beta-D-manno-Heptose 7-phosphate => D-glycero-beta-D-manno-Heptose 1,7-bisphosphate. ATP + D-glycero-beta-D-manno-Heptose 7-phosphate <=> ADP + D-glycero-beta-D-manno-Heptose 1,7-bisphosphate (R05646, EC 2.7.1.167). Catalysed by D-beta-D-heptose 7-phosphate kinase / D-beta-D-heptose 1-phosphate adenosyltransferase: ECNIH3_18715.
3) D-glycero-beta-D-manno-Heptose 1,7-bisphosphate => D-glycero-beta-D-manno-Heptose 1-phosphate. D-glycero-beta-D-manno-Heptose 1,7-bisphosphate + H2O <=> D-glycero-beta-D-manno-Heptose 1-phosphate + Orthophosphate (R05647, EC 3.1.3.82). Catalysed by D-glycero-D-manno-heptose 1,7-bisphosphate phosphatase: ECNIH3_04205.
4) D-glycero-beta-D-manno-Heptose 1-phosphate => ADP-D-glycero-beta-D-manno-heptose. ATP + D-glycero-beta-D-manno-Heptose 1-phosphate <=> Diphosphate + ADP-D-glycero-beta-D-manno-heptose (R05644, EC 2.7.7.70). Catalysed by D-beta-D-heptose 7-phosphate kinase / D-beta-D-heptose 1-phosphate adenosyltransferase: ECNIH3_18715.
5) ADP-D-glycero-beta-D-manno-heptose <=> ADP-L-glycero-beta-D-manno-heptose (R05176, EC 5.1.3.20). Catalysed by ADP-L-glycero-D-manno-heptose 6-epimerase: rfaD (ECNIH3_00890).

CMP-KDO biosynthesis, ribulose-5P => CMP-KDO (module M00063, complete in this genome):
1) D-Ribulose 5-phosphate <=> D-Arabinose 5-phosphate. D-Arabinose 5-phosphate <=> D-Ribulose 5-phosphate (R01530, EC 5.3.1.13). Catalysed by arabinose-5-phosphate isomerase: ECNIH3_19495.
2) D-Arabinose 5-phosphate => 3-Deoxy-D-manno-octulosonate 8-phosphate. 3-Deoxy-D-manno-octulosonate 8-phosphate + Orthophosphate <=> Phosphoenolpyruvate + D-Arabinose 5-phosphate + H2O (R03254, EC 2.5.1.55). Catalysed by 2-dehydro-3-deoxyphosphooctonate aldolase (KDO 8-P synthase): ECNIH3_12120.
3) 3-Deoxy-D-manno-octulosonate 8-phosphate => 3-Deoxy-D-manno-octulosonate. 3-Deoxy-D-manno-octulosonate 8-phosphate + H2O <=> 3-Deoxy-D-manno-octulosonate + Orthophosphate (R03350, EC 3.1.3.45). Catalysed by 3-deoxy-D-manno-octulosonate 8-phosphate phosphatase (KDO 8-P phosphatase): ECNIH3_19500.
4) 3-Deoxy-D-manno-octulosonate => CMP-3-deoxy-D-manno-octulosonate. CTP + 3-Deoxy-D-manno-octulosonate <=> Diphosphate + CMP-3-deoxy-D-manno-octulosonate (R03351, EC 2.7.7.38). Catalysed by 3-deoxy-manno-octulosonate cytidylyltransferase (CMP-KDO synthetase): ECNIH3_07530.

dTDP-L-Rha biosynthesis, Glc-1P => dTDP-L-Rha (module M00793, complete in this genome):
1) D-Glucose 1-phosphate => dTDP-glucose. dTTP + D-Glucose 1-phosphate <=> Diphosphate + dTDP-glucose (R02328, EC 2.7.7.24). Catalysed by glucose-1-phosphate thymidylyltransferase: ECNIH3_14035.
2) dTDP-glucose => dTDP-4-oxo-6-deoxy-D-glucose. dTDP-glucose <=> dTDP-4-oxo-6-deoxy-D-glucose + H2O (R06513, EC 4.2.1.46). Catalysed by dTDP-glucose 4,6-dehydratase: ECNIH3_14040.
3) dTDP-4-oxo-6-deoxy-D-glucose <=> dTDP-4-dehydro-beta-L-rhamnose (R06514, EC 5.1.3.13). Catalysed by dTDP-4-dehydrorhamnose 3,5-epimerase: ECNIH3_14025.
4) dTDP-4-dehydro-beta-L-rhamnose => dTDP-L-rhamnose. dTDP-L-rhamnose + NADP+ <=> dTDP-4-dehydro-beta-L-rhamnose + NADPH + H+ (R02777, EC 1.1.1.133). Catalysed by dTDP-4-dehydrorhamnose reductase: ECNIH3_14030.

dTDP-D-Fuc4NAc biosynthesis, Glc-1P => dTDP-D-Fuc4NAc (module M01025, complete in this genome):
1) D-Glucose 1-phosphate => dTDP-glucose. Reaction R02328 (ECNIH3_14035), as in step 1 of module M00793.
2) dTDP-glucose => dTDP-4-oxo-6-deoxy-D-glucose. Reaction R06513 (ECNIH3_14040), as in step 2 of module M00793.
3) dTDP-4-oxo-6-deoxy-D-glucose => dTDP-4-amino-4,6-dideoxy-D-galactose. dTDP-4-amino-4,6-dideoxy-D-galactose + 2-Oxoglutarate <=> dTDP-4-oxo-6-deoxy-D-glucose + L-Glutamate (R04438, EC 2.6.1.59). Catalysed by dTDP-4-amino-4,6-dideoxygalactose transaminase: ECNIH3_01015.
4) dTDP-4-amino-4,6-dideoxy-D-galactose => dTDP-4-acetamido-4,6-dideoxy-alpha-D-galactose. Acetyl-CoA + dTDP-4-amino-4,6-dideoxy-D-galactose <=> CoA + dTDP-4-acetamido-4,6-dideoxy-alpha-D-galactose (R10142, EC 2.3.1.210). Catalysed by dTDP-4-amino-4,6-dideoxy-D-galactose acyltransferase: ECNIH3_01010.

GDP-L-Fuc biosynthesis, GDP-Man => GDP-L-Fuc (module M01016, complete in this genome):
1) GDP-mannose => GDP-4-dehydro-6-deoxy-D-mannose. GDP-mannose <=> GDP-4-dehydro-6-deoxy-D-mannose + H2O (R00888, EC 4.2.1.47). Catalysed by GDPmannose 4,6-dehydratase: ECNIH3_14150.
2) GDP-4-dehydro-6-deoxy-D-mannose => GDP-L-fucose. GDP-L-fucose + NADP+ <=> GDP-4-dehydro-6-deoxy-D-mannose + NADPH + H+ (R05692, EC 1.1.1.271). Catalysed by GDP-L-fucose synthase: ECNIH3_14145.

UDP-ManNAcA biosynthesis, UDP-GlcNAc => UDP-ManNAcA (module M01014, complete in this genome):
1) UDP-N-acetyl-alpha-D-glucosamine <=> UDP-N-acetyl-D-mannosamine (R00420, EC 5.1.3.14). Catalysed by UDP-N-acetylglucosamine 2-epimerase (non-hydrolysing): ECNIH3_01000.
2) UDP-N-acetyl-D-mannosamine => UDP-N-acetyl-D-mannosaminouronate. UDP-N-acetyl-D-mannosamine + 2 NAD+ + H2O <=> UDP-N-acetyl-D-mannosaminouronate + 2 NADH + 2 H+ (R03317, EC 1.1.1.336). Catalysed by UDP-N-acetyl-D-mannosaminuronic acid dehydrogenase: wecC (ECNIH3_01005).

GDP-DDmanHep biosynthesis, sedoheptulose-7P => GDP-DDmanHep (module M01028, partly present):
1) Sedoheptulose 7-phosphate <=> D-glycero-alpha-D-manno-Heptose 7-phosphate (R09769, EC 5.3.1.28). Catalysed by D-sedoheptulose 7-phosphate isomerase: gmhA.
2) D-glycero-alpha-D-manno-Heptose 7-phosphate => D-glycero-alpha-D-manno-Heptose 1,7-bisphosphate. Reaction R09770. No gene is listed for this step.
3) D-glycero-alpha-D-manno-Heptose 1,7-bisphosphate => D-glycero-alpha-D-manno-Heptose 1-phosphate. D-glycero-alpha-D-manno-Heptose 1,7-bisphosphate + H2O <=> D-glycero-alpha-D-manno-Heptose 1-phosphate + Orthophosphate (R09771, EC 3.1.3.83). Catalysed by D-glycero-D-manno-heptose 1,7-bisphosphate phosphatase: ECNIH3_04205.
4) D-glycero-alpha-D-manno-Heptose 1-phosphate => GDP-D-glycero-alpha-D-manno-heptose. Reaction R09772. No gene is listed for this step.

Further reactions:
- UDP-glucose => UDP-glucuronate. UDP-glucose + H2O + 2 NAD+ <=> UDP-glucuronate + 2 NADH + 2 H+ (R00286, EC 1.1.1.22). Catalysed by UDPglucose 6-dehydrogenase: ECNIH3_14015.
- D-Mannose 1-phosphate <=> GDP-mannose. GTP + D-Mannose 1-phosphate <=> Diphosphate + GDP-mannose (R00885, EC 2.7.7.13). Catalysed by mannose-1-phosphate guanylyltransferase: cpsB (ECNIH3_14090), cpsB (ECNIH3_14130).
- D-Glucose 1-phosphate <=> UDP-glucose. UTP + D-Glucose 1-phosphate <=> Diphosphate + UDP-glucose (R00289, EC 2.7.7.9). Catalysed by UTP--glucose-1-phosphate uridylyltransferase: ECNIH3_11985, ECNIH3_14095.
- N-Acetyl-alpha-D-glucosamine 1-phosphate => UDP-N-acetyl-alpha-D-glucosamine. UTP + N-Acetyl-alpha-D-glucosamine 1-phosphate <=> Diphosphate + UDP-N-acetyl-alpha-D-glucosamine (R00416, EC 2.7.7.23). Catalysed by bifunctional UDP-N-acetylglucosamine pyrophosphorylase / glucosamine-1-phosphate N-acetyltransferase: glmU (ECNIH3_00130).

Compounds on the reference map, across all species:
UDP-glucose; UDP-N-acetyl-alpha-D-glucosamine; GDP-mannose; D-Glucose 1-phosphate; CMP-N-acetylneuraminate; UDP-glucuronate; D-Ribulose 5-phosphate; UDP-N-acetyl-D-galactosamine; N-Acetylneuraminate; D-Mannose 6-phosphate; GDP-L-fucose; CDP-glucose; D-Mannose 1-phosphate; N-Acetyl-D-mannosamine; dTDP-4-dehydro-beta-L-rhamnose; dTDP-glucose; Ferricytochrome b5; Ferrocytochrome b5; D-Arabinose 5-phosphate; UDP-N-acetyl-D-mannosamine; 3-Deoxy-D-manno-octulosonate; CDP-4-dehydro-6-deoxy-D-glucose; GDP-4-dehydro-6-deoxy-D-mannose; CDP-abequose; UDP-L-rhamnose; UDP-L-iduronate; GDP-6-deoxy-D-talose; GDP-6-deoxy-D-mannose; dTDP-6-deoxy-beta-L-talose; dTDP-L-rhamnose; N-Glycoloyl-neuraminate; CDP-3,6-dideoxy-D-glucose; CDP-3,6-dideoxy-D-mannose; CMP-N-glycoloylneuraminate; UDP-4-dehydro-6-deoxy-D-glucose; CMP-3-deoxy-D-manno-octulosonate; N-Acetyl-D-mannosamine 6-phosphate; dTDP-4-amino-4,6-dideoxy-D-glucose; CDP-4-dehydro-3,6-dideoxy-D-glucose; dTDP-4-amino-4,6-dideoxy-D-galactose; 3-Deoxy-D-manno-octulosonate 8-phosphate; N-Acetyl-alpha-D-glucosamine 1-phosphate; UDP-N-acetyl-2-amino-2-deoxy-D-glucuronate; UDP-2-acetamido-4-dehydro-2,6-dideoxyglucose; UDP-2-acetamido-4-amino-2,4,6-trideoxy-alpha-D-glucose; Sedoheptulose 7-phosphate; dTDP-4-acetamido-4,6-dideoxy-D-glucose; UDP-N-acetyl-D-mannosaminouronate; N-Acetylneuraminate 9-phosphate; ADP-D-glycero-beta-D-manno-heptose; ADP-L-glycero-beta-D-manno-heptose; dTDP-D-fucose; D-glycero-beta-D-manno-Heptose 7-phosphate; D-glycero-beta-D-manno-Heptose 1-phosphate; D-glycero-beta-D-manno-Heptose 1,7-bisphosphate; dTDP-4-oxo-6-deoxy-D-glucose; dTDP-3-oxo-6-deoxy-D-glucose; dTDP-3-amino-3,6-dideoxy-D-glucose; UDP-N-acetyl-D-galactosaminuronic acid; UDP-L-Ara4N; UDP-L-Ara4FN; UDP-L-Ara4O; Undecaprenyl phosphate alpha-L-Ara4FN; Undecaprenyl phosphate alpha-L-Ara4N; CDP-4-dehydro-3,6-dideoxy-D-glucose epimer; CDP-ascarylose; UDP-4-keto-rhamnose; UDP-2,3-diacetamido-2,3-dideoxy-alpha-D-glucuronate; UDP-2,3-diacetamido-2,3-dideoxy-alpha-D-mannuronate; UDP-2-acetamido-2,6-dideoxy-beta-L-arabino-hexos-4-ulose; D-glycero-alpha-D-manno-Heptose 7-phosphate; D-glycero-alpha-D-manno-Heptose 1,7-bisphosphate; D-glycero-alpha-D-manno-Heptose 1-phosphate; GDP-D-glycero-alpha-D-manno-heptose; dTDP-3-amino-3,6-dideoxy-alpha-D-galactopyranose; dTDP-3-dehydro-6-deoxy-alpha-D-galactopyranose; UDP-4-amino-4,6-dideoxy-N-acetyl-beta-L-altrosamine; UDP-2,4-bis(acetamido)-2,4,6-trideoxy-beta-L-altropyranose; 2,4-Bis(acetamido)-2,4,6-trideoxy-beta-L-altropyranose; Pseudaminic acid; CMP-pseudaminic acid; dTDP-3-acetamido-3,6-dideoxy-alpha-D-galactopyranose; UDP-N,N'-diacetylbacillosamine; UDP-2-acetamido-3-amino-2,3-dideoxy-alpha-D-glucuronate; UDP-2-acetamido-2-deoxy-alpha-D-ribo-hex-3-uluronate; dTDP-4-acetamido-4,6-dideoxy-alpha-D-galactose; N,N'-Diacetyllegionaminate; CMP-N,N'-diacetyllegionaminate; 2,4-Diacetamido-2,4,6-trideoxy-D-mannopyranose; GDP-4-dehydro-3,6-dideoxy-alpha-D-mannose; GDP-beta-L-colitose; GDP-4-amino-4,6-dideoxy-alpha-D-mannose; GDP-4-acetamido-4,6-dideoxy-alpha-D-mannose; dTDP-alpha-D-fucofuranose; UDP-2-acetamido-2,6-dideoxy-beta-L-talose; UDP-2-acetamido-2,6-dideoxy-beta-L-lyxo-4-hexulose; UDP-N-acetyl-beta-L-fucosamine; 3-Deoxy-D-glycero-D-galacto-non-2-ulopyranosonate; 3-Deoxy-D-glycero-D-galacto-non-2-ulopyranosonate 9-phosphate; CMP-3-deoxy-D-glycero-D-galacto-non-2-ulopyranosonate; UDP-2-acetamido-2-deoxy-alpha-D-galacturonamide; UDP-2,3-dideoxy-2-acetamido-3-acetamidino-alpha-D-mannuronic acid; UDP-2-acetamido-4-(D-alanylamino)-2,4,6-trideoxy-alpha-D-glucopyranose; UDP-2-acetamido-4-(D-alanylamino)-2,4,6-trideoxy-alpha-D-mannopyranose; 2-Acetamido-4-(D-alanylamino)-2,4,6-trideoxy-D-mannopyranose; 5-N-Acetyl-7-N-(D-alanyl)-legionaminic acid; CMP-5-N-acetyl-7-N-(D-alanyl)-legionaminic acid; UDP-2,4-diacetamido-2,4,6-trideoxy-beta-L-idose; UDP-2,4-diacetamido-2,4,6-trideoxy-beta-L-gulose; 2,4-Diacetamido-2,4,6-trideoxy-beta-L-gulose; 5,7-Diacetamido-3,5,7,9-tetradeoxy-L-glycero-D-galacto-non-2-ulosonic acid; CMP-5,7-diacetamido-3,5,7,9-tetradeoxy-L-glycero-D-galacto-non-2-ulosonic acid; dTDP-3-acetamido-3,6-dideoxy-alpha-D-glucose; UDP-2-acetamido-2,6-dideoxy-alpha-D-galactose; UDP-2-acetamido-2,6-dideoxy-alpha-D-glucose; UDP-2,6-dideoxy-2-acetamidino-beta-L-galactose; UDP-4-amino-4,6-dideoxy-N-acetyl-beta-L-idosamine; GDP-N-formyl-alpha-D-perosamine; UDP-2-acetamido-4-amino-2,4,6-trideoxy-D-galactose; UDP-2-acetamido-2-deoxy-L-altruronic acid; UDP-N-acetyl-alpha-D-xylosamine; UDP-yelosamine

Modules complete in this genome:
- CMP-KDO biosynthesis, ribulose-5P => CMP-KDO (M00063)
- ADP-LDmanHep biosynthesis, sedoheptulose-7P => ADP-LDmanHep (M00064)
- dTDP-L-Rha biosynthesis, Glc-1P => dTDP-L-Rha (M00793)
- GDP-L-Fuc biosynthesis, GDP-Man => GDP-L-Fuc (M01016)
- UDP-ManNAcA biosynthesis, UDP-GlcNAc => UDP-ManNAcA (M01014)
- dTDP-D-Fuc4NAc biosynthesis, Glc-1P => dTDP-D-Fuc4NAc (M01025)

Related pathways:
- Pentose phosphate pathway; Fructose and mannose metabolism; Amino sugar and nucleotide sugar metabolism; Lipopolysaccharide biosynthesis
